AGORA2 Desulfitobacterium hafniense Y51: Valine, leucine, and isoleucine metabolism
Organism: Desulfitobacterium hafniense Y51
23 reactions and 33 genes.

1. (R)-2,3-Dihydroxy-3-methylpentanoate:NADP+ oxidoreductase (23DHMPO), EC 1.1.1.86
   (R)-2,3-Dihydroxy-3-methylpentanoate + NADP+ <=> (R)-3-Hydroxy-3-methyl-2-oxopentanoate + H+ + NADPH  (cytosol)
   Genes: DSY_RS07270

2. (S)-2-Aceto-2-hydroxybutanoate isomerase (2AHBUTI), EC 1.1.1.86, 5.4.99.3
   (S)-2-Aceto-2-hydroxybutanoate <=> (R)-3-Hydroxy-3-methyl-2-oxopentanoate  (cytosol)
   Genes: DSY_RS07270

3. acyl-CoA dehydrogenase (Isobutiryl-CoA) (ACOADH2), EC 1.3.8.1
   2 isobutyryl-CoA(4-) + O2 => 2 2-Methylprop-2-enoyl-CoA + 2 H2O  (cytosol)
   Genes: DSY_RS08370 or DSY_RS09120 or DSY_RS12475 or DSY_RS13405 or DSY_RS17950 or DSY_RS09110

4. dihydroxy-acid dehydratase (2,3-dihydroxy-3-methylbutanoate) (DHAD1), EC 4.2.1.9
   (R)-2,3-Dihydroxy-3-methylbutanoate => 3-methyl-2-oxobutanoate + H2O  (cytosol)
   Genes: DSY_RS18390 or DSY_RS07255

5. 3-methyl-2-oxobutanoate synthase (3MOBS), EC 2.3.3.13, 4.1.3.12
   3-Carboxy-3-hydroxy-4-methylpentanoate + CoA + H+ <=> 3-methyl-2-oxobutanoate + Acetyl-CoA + H2O  (cytosol)
   Genes: DSY_RS05245 or DSY_RS22885

6. Valine Transaminase (VALTA), EC 2.6.1.42, 2.6.1.6
   2-Oxoglutarate + L-valine <=> 3-methyl-2-oxobutanoate + L-glutamate  (cytosol)
   Genes: DSY_RS07250

7. Isoleucine Transaminase (ILETA), EC 2.6.1.42
   2-Oxoglutarate + L-isoleucine <=> 3-methyl-2-oxopentanoate + L-glutamate  (cytosol)
   Genes: DSY_RS07250

8. 2-oxoisovalerate dehydrogenase (acylating; 3-methyl-2-oxopentanoate) (OIVD3), EC 1.2.1.25
   3-methyl-2-oxopentanoate + CoA + NAD+ => 2-methylbutanoyl-CoA(4-) + CO2 + NADH  (cytosol)

9. (S)-2-methylbutanoyl-CoA:oxygen 2,3-oxidoreductase (ACOAD20), EC 1.3.8.1
   2 2-methylbutanoyl-CoA(4-) + O2 => 2 2-methylcrotonoyl-CoA(4-) + 2 H2O  (cytosol)
   Genes: DSY_RS12475 or DSY_RS13405 or DSY_RS08370 or DSY_RS09120 or DSY_RS09110 or DSY_RS17950

10. Leucine Transaminase (LEUTA), EC 2.6.1.42, 2.6.1.6, 2.6.1.67
   2-Oxoglutarate + L-leucine <=> 4-methyl-2-oxopentanoate + L-glutamate  (cytosol)
   Genes: DSY_RS07250

11. 2-oxoisovalerate dehydrogenase (acylating; 4-methyl-2-oxopentaoate) (OIVD1r), EC 1.2.1.25
   4-methyl-2-oxopentanoate + CoA + NAD+ <=> CO2 + Isovaleryl-CoA + NADH  (cytosol)

12. Dihydroxy-acid dehydratase (2,3-dihydroxy-3-methylpentanoate) (DHAD2), EC 4.2.1.9
   (R)-2,3-Dihydroxy-3-methylpentanoate => 3-methyl-2-oxopentanoate + H2O  (cytosol)
   Genes: DSY_RS07255 or DSY_RS18390

13. 3 hydroxyisobutyrate dehydrogenase (HIBD), EC 1.1.1.31
   3-hydroxy-2-methylpropanoate + NAD+ => 2-methyl-3-oxopropanoate + H+ + NADH  (cytosol)
   Genes: DSY_RS25165 or DSY_RS13400 or DSY_RS23425 or DSY_RS17960 or DSY_RS17665

14. 3-isopropylmalate dehydrogenase (EC 1.1.1.85) (IPMDr)
   3-Carboxy-2-hydroxy-4-methylpentanoate + NAD+ <=> 3-Carboxy-4-methyl-2-oxopentanoate + H+ + NADH  (cytosol)
   Genes: DSY_RS07285 or DSY_RS19105

15. 3-isopropylmalate dehydratase (IPPMIa), EC 4.2.1.33
   3-Carboxy-2-hydroxy-4-methylpentanoate <=> 2-Isopropylmaleate + H2O  (cytosol)
   Genes: DSY_RS07280 or DSY_RS07275 or (DSY_RS07280 and DSY_RS07275)

16. 2-isopropylmalate hydratase (IPPMIb), EC 4.2.1.33
   2-Isopropylmaleate + H2O <=> 3-Carboxy-3-hydroxy-4-methylpentanoate  (cytosol)
   Genes: DSY_RS07280 or DSY_RS07275 or (DSY_RS07275 and DSY_RS07280)

17. ketol-acid reductoisomerase (2,3-dihydroxy-3-methylbutanoate) (KARA1), EC 1.1.1.86
   (R)-2,3-Dihydroxy-3-methylbutanoate + NADP+ <=> (S)-2-Acetolactate + H+ + NADPH  (cytosol)
   Genes: DSY_RS07270

18. 2-Acetolactate pyruvate-lyase (carboxylating) (ACLS_b), EC 2.2.1.6
   (S)-2-Acetolactate + Thiamine diphosphate <=> Hydroxy ethyl Thiamin diphosphate + Pyruvate  (cytosol)
   Genes: (DSY_RS00090 or DSY_RS07265 or DSY_RS13200) and (DSY_RS07260 or DSY_RS00095 or DSY_RS13205)

19. (S)-2-Aceto-2-hydroxybutanoate pyruvate-lyase (carboxylating) (ACHBPL), EC 2.2.1.6
   2-Oxobutanoate + Hydroxy ethyl Thiamin diphosphate <=> (S)-2-Aceto-2-hydroxybutanoate + Thiamine diphosphate  (cytosol)
   Genes: (DSY_RS00090 or DSY_RS13200 or DSY_RS07265) and (DSY_RS00095 or DSY_RS13205 or DSY_RS07260)

20. pyruvatethiamin diphosphate acetaldehydetransferase (ACLS_a), EC 2.2.1.6
   H+ + Pyruvate + Thiamine diphosphate => CO2 + Hydroxy ethyl Thiamin diphosphate  (cytosol)
   Genes: (DSY_RS07260 or DSY_RS00095 or DSY_RS13205) and (DSY_RS13200 or DSY_RS07265 or DSY_RS00090)

21. (S)-2-Acetolactate isomerase (ALACI), EC 5.4.99.3, 1.1.1.86
   (S)-2-Acetolactate <=> 2-Oxo-3-hydroxyisovalerate  (cytosol)
   Genes: DSY_RS07270

22. ketol-acid reductoisomerase (2,3-dihydroxy-3-methylbutanoate) (KARA3), EC 1.1.1.86
   (R)-2,3-Dihydroxy-3-methylbutanoate + NADP+ <=> 2-Oxo-3-hydroxyisovalerate + H+ + NADPH  (cytosol)
   Genes: DSY_RS07270

23. 2-Methylacetyl-CoA thiolase (MACCOAT), EC 2.3.1.16
   2-methylacetoacetyl-CoA(4-) + CoA => Acetyl-CoA + Propanoyl-CoA  (cytosol)
   Genes: DSY_RS08365 or (DSY_RS17955 or DSY_RS12905 or DSY_RS13370 or DSY_RS17620 or DSY_RS03420)